One subsystem of AGORA2 Cutibacterium acnes PRP 38, a genome-scale metabolic model of Cutibacterium acnes PRP 38, version 2.01: 171 reactions and 2 genes.

1. 1-hydroxy S-ibuprofen beta-glucuronidase
   1-hydroxy S-ibuprofen-glucuronide + H2O → 1-hydroxy S-ibuprofen + D-glucuronate + H+  (cytosol)
   Genes: 1136877.3.703_56.peg

2. 1-OH-midazolam-glucuronide beta-glucuronidase
   1-OH-midazolam-glucuronide + H2O → 1-OH-midazolam + D-glucuronate  (cytosol)
   Genes: 1136877.3.703_56.peg

3. 2-hydroxy-atorvastatin-acyl-glucuronide beta-glucuronidase
   2-hydroxy-atorvastatin-acyl-glucuronide + H2O → 2-hydroxy-atorvastatin-acid / ortho-hydroxy-atorvastatin acid + D-glucuronate + H+  (cytosol)
   Genes: 1136877.3.703_56.peg

4. 2-hydroxy-atorvastatin-lactone-glucuronide beta-glucuronidase
   2-hydroxy-atorvastatin-lactone-glucuronide + H2O → 2-hydroxy-atorvastatin-lactone / ortho-hydroxy-atorvastatin lactone + D-glucuronate  (cytosol)
   Genes: 1136877.3.703_56.peg

5. 2-hydroxy-S-ibuprofen beta-glucuronidase
   2-hydroxy S-ibuprofen-glucuronide + H2O → 2-hydroxy-S-ibuprofen + D-glucuronate + H+  (cytosol)
   Genes: 1136877.3.703_56.peg

6. 2-Hydroxy Carbamazepine Glucuronide beta-glucuronidase
   2-Hydroxy Carbamazepine Glucuronide + H2O → 2-Hydroxycarbamazepine + D-glucuronate  (cytosol)
   Genes: 1136877.3.703_56.peg

7. 2-Hydroxymetronidazole Glucuronide beta-glucuronidase
   2-Hydroxymetronidazole Glucuronide + H2O → 2-Hydroxymetronidazole + D-glucuronate  (cytosol)
   Genes: 1136877.3.703_56.peg

8. 3-hydroxy S-ibuprofen beta-glucuronidase
   3-hydroxy S-ibuprofen-glucuronide + H2O → 3-hydroxy S-ibuprofen + D-glucuronate + H+  (cytosol)
   Genes: 1136877.3.703_56.peg

9. 3-Hydroxy Carbamazepine Glucuronide beta-glucuronidase
   3-Hydroxy Carbamazepine Glucuronide + H2O → 3-Hydroxycarbamazepine + D-glucuronate  (cytosol)
   Genes: 1136877.3.703_56.peg

10. 3-Hydroxydesloratadine Glucuronide beta-glucuronidase
   3-Hydroxydesloratadine Glucuronide + H2O → 3-Hydroxydesloratadine + D-glucuronate  (cytosol)
   Genes: 1136877.3.703_56.peg

11. 3-Hydroxy N-Desethylamiodarone Glucuronide (3-Hydroxy_MDEA_Glc) (M15) beta-glucuronidase
   3-Hydroxy N-Desethylamiodarone Glucuronide (3-Hydroxy_MDEA_Glc) (M15) + H2O → 3-Hydroxy N-Desethylamiodarone (3-Hydroxy_MDEA) (M8) + D-glucuronate  (cytosol)
   Genes: 1136877.3.703_56.peg

12. 3-Hydroxymorphinan O-Glucuronide beta-glucuronidase
   3-Hydroxymorphinan O-Glucuronide + H2O → 3-Hydroxymorphinan + D-glucuronate  (cytosol)
   Genes: 1136877.3.703_56.peg

13. 4-Dehydroxytempol 1-O-Glucuronide beta-glucuronidase
   4-Dehydroxytempol 1-O-Glucuronide + H2O → 4-Dehydroxytempol + D-glucuronate + H+  (cytosol)
   Genes: 1136877.3.703_56.peg

14. 4-OH-midazolam-glucuronide beta-glucuronidase
   4-OH-midazolam-glucuronide + H2O → 4-OH-midazolam + D-glucuronate  (cytosol)
   Genes: 1136877.3.703_56.peg

15. 4-Hydroxydiclofenac Glucuronide beta-glucuronidase
   4-Hydroxydiclofenac Glucuronide + H2O → 4-Hydroxydiclofenac + D-glucuronate + H+  (cytosol)
   Genes: 1136877.3.703_56.peg

16. 4-Hydroxybenzyl Ketoprofen Glucuronide beta-glucuronidase
   4-Hydroxybenzyl Ketoprofen Glucuronide + H2O → 4-Hydroxybenzyl Ketoprofen + D-glucuronate + H+  (cytosol)
   Genes: 1136877.3.703_56.peg

17. 4-Hydroxy Levamisole Glucuronide beta-glucuronidase
   4-Hydroxy Levamisole Glucuronide + H2O → 4-Hydroxy Levamisole (M1) + D-glucuronate  (cytosol)
   Genes: 1136877.3.703_56.peg

18. 4-Hydroxymethamphetamine Glucuronide beta-glucuronidase
   4-Hydroxymethamphetamine Glucuronide + H2O → 4-Hydroxymethamphetamine + D-glucuronate + H+  (cytosol)
   Genes: 1136877.3.703_56.peg

19. 4-Hydroxypropranolol Glucuronide beta-glucuronidase
   4-Hydroxypropranolol Glucuronide + H2O → 4-Hydroxypropanolol + D-glucuronate  (cytosol)
   Genes: 1136877.3.703_56.peg

20. 4-Hydroxy Triazolam Glucuronide beta-glucuronidase
   4-Hydroxy Triazolam Glucuronide + H2O → 4-Hydroxytriazolam + D-glucuronate  (cytosol)
   Genes: 1136877.3.703_56.peg

21. 4-Hydroxyvoriconazole Glucuronide beta-glucuronidase
   4-Hydroxyvoriconazole Glucuronide + H2O → 4-Hydroxyvoriconazole + D-glucuronate + H+  (cytosol)
   Genes: 1136877.3.703_56.peg

22. 5-hydroxy-fluvastatin-glucuronide beta-glucuronidase
   5-hydroxy-fluvastatin-glucuronide + H2O → 5-hydroxy-fluvastatin + D-glucuronate  (cytosol)
   Genes: 1136877.3.703_56.peg

23. 5-Hydroxy-Sulfapyridine-O-Glucuronide beta-glucuronidase
   5-Hydroxy-Sulfapyridine-O-Glucuronide + H2O → 5-Hydroxy-Sulfapyridine + D-glucuronate + H+  (cytosol)
   Genes: 1136877.3.703_56.peg

24. 6-beta-OH-gliclazide-glucuronide beta-glucuronidase
   6-beta-OH-gliclazide-glucuronide + H2O → 6-beta-OH-gliclazide + D-glucuronate  (cytosol)
   Genes: 1136877.3.703_56.peg

25. 6-hydroxy-fluvastatin-glucuronide beta-glucuronidase
   6-hydroxy-fluvastatin-glucuronide + H2O → 6-hydroxy-fluvastatin + D-glucuronate  (cytosol)
   Genes: 1136877.3.703_56.peg

26. 7-beta-OH-gliclazide beta-glucuronidase
   7-beta-OH-gliclazide-glucuronide + H2O → 7-beta-OH-gliclazide + D-glucuronate  (cytosol)
   Genes: 1136877.3.703_56.peg

27. 7-hydroxy-Efavirenz Glucuronide beta-glucuronidase
   7-hydroxy-Efavirenz Glucuronide + H2O → 7-hydroxy-Efavirenz + D-glucuronate + H+  (cytosol)
   Genes: 1136877.3.703_56.peg

28. 8 14-Dihydroxyefavirenz Glucuronide beta-glucuronidase
   8,14-Dihydroxyefavirenz Glucuronide + H2O → 8,14-Dihydroxyefavirenz + D-glucuronate + H+  (cytosol)
   Genes: 1136877.3.703_56.peg

29. 8-hydroxy-Efavirenz Glucuronide beta-glucuronidase
   8-hydroxy-Efavirenz Glucuronide + H2O → 8-hydroxy-Efavirenz + D-glucuronate + H+  (cytosol)
   Genes: 1136877.3.703_56.peg

30. Acetaminophen glucuronide beta-glucuronidase
   Acetaminophen glucuronide + H2O → acetaminophen/ paracetamol + D-glucuronate  (cytosol)
   Genes: 1136877.3.703_56.peg

31. Acetaminophen Glucuronide beta-glucuronidase
   Acetaminophen Glucuronide + H2O → acetaminophen/ paracetamol + D-glucuronate  (cytosol)
   Genes: 1136877.3.703_56.peg

32. Acetyl 4-Aminobenzoylglycine Glucuronide beta-glucuronidase
   Acetyl 4-Aminobenzoylglycine Glucuronide + H2O → Acetyl 4-Aminobenzoylglycine + D-glucuronate  (cytosol)
   Genes: 1136877.3.703_56.peg

33. 4-Hydroxyalprazolam Glucuronide beta-glucuronidase
   4-Hydroxyalprazolam Glucuronide + H2O → 4-Hydroxyalprazolam + D-glucuronate  (cytosol)
   Genes: 1136877.3.703_56.peg

34. Alpha-Hydroxyalprazolam Glucuronide beta-glucuronidase
   Alpha-Hydroxyalprazolam Glucuronide + H2O → Alpha-Hydroxyalprazolam + D-glucuronate  (cytosol)
   Genes: 1136877.3.703_56.peg

35. Desmethylalfentanil Glucuronide (AM14 Glucuronide) beta-glucuronidase
   Desmethylalfentanil Glucuronide (AM14 Glucuronide) + H2O → Desmethylalfentanil (AM14) + D-glucuronate + H+  (cytosol)
   Genes: 1136877.3.703_56.peg

36. AM1c-glucuronide (cyclosporine) beta-glucuronidase
   AM1c-glucuronide (cyclosporine) + H2O → AM1c (cyclosporine) + D-glucuronate  (cytosol)
   Genes: 1136877.3.703_56.peg

37. N-(4-Hydroxyphenyl)Propanamide Glucuronide (AM5 Glucuronide) beta-glucuronidase
   N-(4-Hydroxyphenyl)Propanamide Glucuronide (AM5 Glucuronide) + H2O → N-(4-Hydroxyphenyl)Propanamide (AM5) + D-glucuronate + H+  (cytosol)
   Genes: 1136877.3.703_56.peg

38. Desmethylnoralfentanil Glucuronide (AM6 Glucuronide) beta-glucuronidase
   Desmethylnoralfentanil Glucuronide (AM6 Glucuronide) + H2O → Desmethylnoralfentanil (AM6) + D-glucuronate + H+  (cytosol)
   Genes: 1136877.3.703_56.peg

39. Carboxylamiodarone Glucuronide (M19) beta-glucuronidase
   Carboxylamiodarone Glucuronide (M19) + H2O → Carboxylamiodarone (M12) + D-glucuronate + H+  (cytosol)
   Genes: 1136877.3.703_56.peg

40. Amiodarone Glucuronide (M16) beta-glucuronidase
   Amiodarone Glucuronide (M16) + H2O → Amiodarone + D-glucuronate + H+  (cytosol)
   Genes: 1136877.3.703_56.peg

41. Amantadine M6 Glucuronide beta-glucuronidase
   Amantadine M6 Glucuronide + H2O → Oxidation Product Of M3 M6 + D-glucuronate  (cytosol)
   Genes: 1136877.3.703_56.peg

42. 4-Aminobenzoylglycine Glucuronide beta-glucuronidase
   4-Aminobenzoylglycine Glucuronide + H2O → 4-Aminobenzoylglycine + D-glucuronate  (cytosol)
   Genes: 1136877.3.703_56.peg

43. atorvastatin-acyl-glucuronide / G2 beta-glucuronidase
   atorvastatin-acyl-glucuronide / G2 → atorvastatin-lactone + D-glucuronate  (cytosol)
   Genes: 1136877.3.703_56.peg

44. atorvastatin-ether-glucuronide -G1 beta-glucuronidase
   atorvastatin-ether-glucuronide -G1 + 2 H2O → atorvastatin-acid + 2 D-glucuronate  (cytosol)
   Genes: 1136877.3.703_56.peg

45. atorvastatin-lactone-ether-glucuronide / G3 beta-glucuronidase
   atorvastatin-lactone-ether-glucuronide / G3 + H2O → atorvastatin-lactone + D-glucuronate  (cytosol)
   Genes: 1136877.3.703_56.peg

46. Bis-(P-Hydroxy-Phenyl)-Pyridyl-2-Methane Glucuronide beta-glucuronidase
   Bis-(P-Hydroxy-Phenyl)-Pyridyl-2-Methane Glucuronide + H2O → (Bis-(P-Hydroxyphenyl)-Pyridyl-2-Methane + D-glucuronate + H+  (cytosol)
   Genes: 1136877.3.703_56.peg

47. BILR M10 beta-glucuronidase
   BILR M10 + H2O → BILR 355 + D-glucuronate + H+  (cytosol)
   Genes: 1136877.3.703_56.peg

48. BILR M12 beta-glucuronidase
   BILR M12 + H2O → BILR M7 + D-glucuronate + H+  (cytosol)
   Genes: 1136877.3.703_56.peg

49. BILR M15 beta-glucuronidase
   BILR M15 + H2O → BILR M14 + D-glucuronate + H+  (cytosol)
   Genes: 1136877.3.703_56.peg

50. BILR M16 beta-glucuronidase
   BILR M16 + H2O → BILR 355 + D-glucuronate + H+  (cytosol)
   Genes: 1136877.3.703_56.peg

51. Bosentan Glucuronide beta-glucuronidase
   Bosentan Glucuronide + H2O → Bosentan + D-glucuronate + H+  (cytosol)
   Genes: 1136877.3.703_56.peg

52. Benzoic Acid Glucuronide beta-glucuronidase
   Benzoic Acid Glucuronide + H2O → benzoate + D-glucuronate + H+  (cytosol)
   Genes: 1136877.3.703_56.peg

53. S-carboxy ibuprofen beta-glucuronidase
   S-carboxy ibuprofen glucuronide + H2O → S-carboxy ibuprofen + D-glucuronate + H+  (cytosol)
   Genes: 1136877.3.703_56.peg

54. Carbamazepine Glucuronide beta-glucuronidase
   Carbamazepine Glucuronide + H2O → Carbamazepine + D-glucuronate  (cytosol)
   Genes: 1136877.3.703_56.peg

55. CD6168 Glucuronide beta-glucuronidase
   CD6168 Glucuronide + H2O → CD6168 + D-glucuronate + 2 H+  (cytosol)
   Genes: 1136877.3.703_56.peg

56. Chloramphenicol 3-Glucuronide beta-glucuronidase
   Chloramphenicol 3-Glucuronide + H2O → Chloramphenicol + D-glucuronate  (cytosol)
   Genes: 1136877.3.703_56.peg

57. Carboxycelecoxib Glucuronide beta-glucuronidase
   Carboxycelecoxib Glucuronide + H2O → Carboxycelecoxib + D-glucuronate + H+  (cytosol)
   Genes: 1136877.3.703_56.peg

58. Celecoxib Glucuronide beta-glucuronidase
   Celecoxib Glucuronide + H2O → Celecoxib + D-glucuronate  (cytosol)
   Genes: 1136877.3.703_56.peg

59. Clopidogrel Acyl-Beta-D-Glucuronide beta-glucuronidase
   Clopidogrel Acyl-Beta-D-Glucuronide + H2O → Clopidogrel Carboxylic Acid + D-glucuronate  (cytosol)
   Genes: 1136877.3.703_56.peg

60. cerivastatin-M1-glucuronide beta-glucuronidase
   cerivastatin-M1-glucuronide + H2O → cerivastatin-M1 + D-glucuronate  (cytosol)
   Genes: 1136877.3.703_56.peg

61. cerivastatin-M23-glucuronide beta-glucuronidase
   cerivastatin-M23-glucuronide + H2O → cerivastatin-M23 + D-glucuronate  (cytosol)
   Genes: 1136877.3.703_56.peg

62. Deaminated Amiodarone Glucuronide (M14) beta-glucuronidase
   Deaminated Amiodarone Glucuronide (M14) + H2O → Deaminated Amiodarone (M5) + D-glucuronate  (cytosol)
   Genes: 1136877.3.703_56.peg

63. Diclofenac Acyl Glucuronide beta-glucuronidase
   Diclofenac Acyl Glucuronide + H2O → Diclofenac + D-glucuronate + H+  (cytosol)
   Genes: 1136877.3.703_56.peg

64. Di-N-Desethylamiodarone Glucuronide Conjugate (DDEA_Glc) beta-glucuronidase
   Di-N-Desethylamiodarone Glucuronide Conjugate (DDEA_Glc) + H2O → Di-N-Desethylamiodarone (DDEA) + D-glucuronate  (cytosol)
   Genes: 1136877.3.703_56.peg

65. Desmethylastemozole Glucuronide beta-glucuronidase
   Desmethylastemozole Glucuronide + H2O → Desmethylastemizole + D-glucuronate  (cytosol)
   Genes: 1136877.3.703_56.peg

66. Cytidine Deaminase (Gemcitabine)
   Gemcitabine + H2O + H+ → 2,2-Difluorodeoxyuridine + Ammonium  (cytosol)
   Genes: 1136877.3.68.peg

67. Digoxin 16-Glucuronide beta-glucuronidase
   Digoxin 16-Glucuronide + H2O → Digoxin + D-glucuronate + H+  (cytosol)
   Genes: 1136877.3.703_56.peg

68. Deleobuvir Glucuronide beta-glucuronidase
   Deleobuvir Glucuronide + H2O → Deleobuvir + D-glucuronate + 2 H+  (cytosol)
   Genes: 1136877.3.703_56.peg

69. Donepezil Metabolite M11 beta-glucuronidase
   Donepezil Metabolite M11 + H2O → 6-O-Desmethyldonepezil + D-glucuronate  (cytosol)
   Genes: 1136877.3.703_56.peg

70. Donepezil Metabolite M12 beta-glucuronidase
   Donepezil Metabolite M12 + H2O → 5-O-Desmethyl Donepezil + D-glucuronate  (cytosol)
   Genes: 1136877.3.703_56.peg

71. Donepezil Metabolite M13 beta-glucuronidase
   Donepezil Metabolite M13 + H2O → Donepezil Metabolite M9 + D-glucuronate  (cytosol)
   Genes: 1136877.3.703_56.peg

72. Donepezil Metabolite M14 beta-glucuronidase
   Donepezil Metabolite M14 + H2O → Donepezil Metabolite M9 + D-glucuronate  (cytosol)
   Genes: 1136877.3.703_56.peg

73. Etravarine Dihydroxylated Glucuronide beta-glucuronidase
   Etravarine Dihydroxylated Glucuronide + H2O → Etravarine Dihydroxylated (M4, M5, M6) + D-glucuronate + H+  (cytosol)
   Genes: 1136877.3.703_56.peg

74. Dihydroxyvoriconazole Glucuronide beta-glucuronidase
   Dihydroxyvoriconazole Glucuronide + H2O → Dihydroxyvoriconazole + D-glucuronate + H+  (cytosol)
   Genes: 1136877.3.703_56.peg

75. Dextrorphan O-Glucuronide beta-glucuronidase
   Dextrorphan O-Glucuronide + H2O → Dextrorphan + D-glucuronate + H+  (cytosol)
   Genes: 1136877.3.703_56.peg

76. Efavirenz Glucuronide beta-glucuronidase
   Efavirenz Glucuronide + H2O → Efavirenz + D-glucuronate + H+  (cytosol)
   Genes: 1136877.3.703_56.peg

77. Eltrombopag Glucuronide (M2) beta-glucuronidase
   Eltrombopag Glucuronide (M2) + H2O → Eltrombopag + D-glucuronate + H+  (cytosol)
   Genes: 1136877.3.703_56.peg

78. Eltrombopag M4 (Glucuronide Conjugate) beta-glucuronidase
   Eltrombopag M4 (Glucuronide Conjugate) + H2O → D-glucuronate + H+ + Sb_Y (Intermediate Of M4)  (cytosol)
   Genes: 1136877.3.703_56.peg

79. Estradiol-17-glucuronide beta-glucuronidase
   17beta-estradiol 3-glucosiduronic acid + H2O → Estradiol c + D-glucuronate + H+  (cytosol)
   Genes: 1136877.3.703_56.peg

80. Estriol-16-glucuronide beta-glucuronidase
   16-Glucuronide-estriol + H2O → Estriol c + D-glucuronate + H+  (cytosol)
   Genes: 1136877.3.703_56.peg

81. Estrone-3-glucuronide beta-glucuronidase
   estrone 3-glucosiduronic acid + H2O → Estrone cytosol + D-glucuronate + H+  (cytosol)
   Genes: 1136877.3.703_56.peg

82. Ezetimibe Glucuronide beta-glucuronidase
   Ezetimibe Glucuronide + H2O → Ezetimibe + D-glucuronate  (cytosol)
   Genes: 1136877.3.703_56.peg

83. fluvstatin-glucuronide beta-glucuronidase
   fluvstatin-glucuronide + H2O → fluvastatin + D-glucuronate  (cytosol)
   Genes: 1136877.3.703_56.peg

84. des-isopropyl-dihydro-fluvastatin-tetranor-glucuronide beta-glucuronidase
   des-isopropyl-dihydro-fluvastatin-tetranor-glucuronide + H2O → des-isopropyl-dihydro-fluvastatin-tetranor + D-glucuronate  (cytosol)
   Genes: 1136877.3.703_56.peg

85. Galantamine Glucuronide beta-glucuronidase
   Galantamine Glucuronide + H2O → D-glucuronate + Galantamine  (cytosol)
   Genes: 1136877.3.703_56.peg

86. Gemfibrozil 1-O-Beta-Glucuronide beta-glucuronidase
   Gemfibrozil 1-O-Beta-Glucuronide + H2O → D-glucuronate + Gemfibrozil + H+  (cytosol)
   Genes: 1136877.3.703_56.peg

87. M3 Glucuronide beta-glucuronidase
   M3 Glucuronide + H2O → D-glucuronate + Gemfibrozil M3 (Benzoic Acid Metabolite) + H+  (cytosol)
   Genes: 1136877.3.703_56.peg

88. M2 Glucuronide beta-glucuronidase
   M2 Glucuronide + H2O → D-glucuronate + Gemfibrozil M2 (Benzyl Alcohol Metabolite) + H+  (cytosol)
   Genes: 1136877.3.703_56.peg

89. M1 Glucuronide beta-glucuronidase
   M1 Glucuronide + H2O → D-glucuronate + Gemfibrozil M1 (4-Ring Hydroxylated Metabolite) + H+  (cytosol)
   Genes: 1136877.3.703_56.peg

90. glucuronide-thiomethyl-acetaminophen conjugate beta-glucuronidase
   glucuronide-thiomethyl-acetaminophen conjugate + H2O → D-glucuronate + thiomethyl-conjugate-acetaminophen  (cytosol)
   Genes: 1136877.3.703_56.peg

91. Hesperetin 3 7-Diglucuronide beta-glucuronidase
   H2O + Hesperetin 3,7-Diglucuronide → D-glucuronate + Hesperetin 7-O-Glucuronide (Aglycone Of Hesperidin)  (cytosol)
   Genes: 1136877.3.703_56.peg

92. Hesperetin 7-O-Glucuronide (Aglycone Of Hesperidin) beta-glucuronidase
   H2O + Hesperetin 7-O-Glucuronide (Aglycone Of Hesperidin) → D-glucuronate + Hesperetin  (cytosol)
   Genes: 1136877.3.703_56.peg

93. Hesperetin 3 7-Diglucuronide beta-glucuronidase
   H2O + Hesperetin 3,7-Diglucuronide → D-glucuronate + Hesperetin 3-O-Glucuronide (Aglycone Of Hesperidin)  (cytosol)
   Genes: 1136877.3.703_56.peg

94. Hesperetin 3-O-Glucuronide (Aglycone Of Hesperidin) beta-glucuronidase
   H2O + Hesperetin 3-O-Glucuronide (Aglycone Of Hesperidin) → D-glucuronate + Hesperetin  (cytosol)
   Genes: 1136877.3.703_56.peg

95. Hesperetin 3-O-Glucuronide 7-Sulfate beta-glucuronidase
   H2O + Hesperetin 3-O-Glucuronide 7-Sulfate → D-glucuronate + H+ + Hesperetin 7-O-Sulfate  (cytosol)
   Genes: 1136877.3.703_56.peg

96. Hesperetin 7-O-Glucuronide 3-Sulfate beta-glucuronidase
   H2O + Hesperetin 7-O-Glucuronide 3-Sulfate → D-glucuronate + H+ + Hesperetin 3-O-Sulfate  (cytosol)
   Genes: 1136877.3.703_56.peg

97. ibuprofen acyl glucuronide beta-glucuronidase
   H2O + ibuprofen acyl glucuronide → D-glucuronate + H+ + ibuprofen-S  (cytosol)
   Genes: 1136877.3.703_56.peg

98. Indomethacin Glucuronide beta-glucuronidase
   H2O + Indomethacin Glucuronide → D-glucuronate + H+ + Indomethacin  (cytosol)
   Genes: 1136877.3.703_56.peg

99. Indanyl Glucuronide M1 beta-glucuronidase
   H2O + Indanyl Glucuronide M1 → D-glucuronate + H+ + Indinavir  (cytosol)
   Genes: 1136877.3.703_56.peg

100. Isosorbide 5-Mononitrate 2-Beta-D-Glucuronide beta-glucuronidase
   H2O + Isosorbide 5-Mononitrate 2-Beta-D-Glucuronide → D-glucuronate + Isosorbide 5-Mononitrate  (cytosol)
   Genes: 1136877.3.703_56.peg

101. Ketoprofen Glucuronide beta-glucuronidase
   H2O + Ketoprofen Glucuronide → D-glucuronate + H+ + Ketoprofen (2-(3-Benzoylphenyl)Propionic Acid)  (cytosol)
   Genes: 1136877.3.703_56.peg

102. Losartan-N1-glucuronide beta-glucuronidase
   H2O + Losartan-N1-glucuronide → D-glucuronate + H+ + Losartan  (cytosol)
   Genes: 1136877.3.703_56.peg

103. Losartan-M4 (glucuronide derivative) beta-glucuronidase
   H2O + Losartan-M4 (glucuronide derivative) → D-glucuronate + H+ + Losartan-E3174/ losartan-M6  (cytosol)
   Genes: 1136877.3.703_56.peg

104. Losartan-N2-glucuronide / Losartan-M7 beta-glucuronidase
   H2O + Losartan-N2-glucuronide / Losartan-M7 → D-glucuronate + H+ + Losartan  (cytosol)
   Genes: 1136877.3.703_56.peg

105. Midazolam-glucuronide beta-glucuronidase
   H2O + Midazolam-Glucuronide → D-glucuronate + H+ + Midazolam  (cytosol)
   Genes: 1136877.3.703_56.peg

106. Midazolam Glucuronide beta-glucuronidase
   H2O + Midazolam Glucuronide → D-glucuronate + Midazolam  (cytosol)
   Genes: 1136877.3.703_56.peg

107. Misonidazole Glucuronide beta-glucuronidase
   H2O + Misonidazole Glucuronide → D-glucuronate + Misonidazole  (cytosol)
   Genes: 1136877.3.703_56.peg

108. Morphine 3-Glucuronide beta-glucuronidase
   H2O + Morphine 3-Glucuronide → D-glucuronate + H+ + Morphine  (cytosol)
   Genes: 1136877.3.703_56.peg

109. Morphine 6-Glucuronide beta-glucuronidase
   H2O + Morphine 6-Glucuronide → D-glucuronate + H+ + Morphine  (cytosol)
   Genes: 1136877.3.703_56.peg

110. Metronidazole Beta-D-Glucuronide beta-glucuronidase
   H2O + Metronidazole Beta-D-Glucuronide → D-glucuronate + Metronidazole  (cytosol)
   Genes: 1136877.3.703_56.peg

111. Nisoldipine (M5) Glucuronide beta-glucuronidase
   H2O + Nisoldipine (M5) Glucuronide → D-glucuronate + H+ + Nisoldipine (M5)  (cytosol)
   Genes: 1136877.3.703_56.peg

112. Norverapamil Glucuronide beta-glucuronidase
   H2O + H+ + Norverapamil Glucuronide → D-glucuronate + Norverapamil  (cytosol)
   Genes: 1136877.3.703_56.peg

113. N-Hydroxylated Phenacetin Glucuronide beta-glucuronidase
   N-Hydroxylated Phenacetin Glucuronide + H2O → N-Hydroxylated Phenacetin + D-glucuronate  (cytosol)
   Genes: 1136877.3.703_56.peg

114. O-Desmethylepigalantamine Glucuronide beta-glucuronidase
   H2O + O-Desmethylepigalantamine Glucuronide → D-glucuronate + O-Desmethylepigalantamine  (cytosol)
   Genes: 1136877.3.703_56.peg

115. O-Desmethylgalantamine Glucuronide beta-glucuronidase
   H2O + O-Desmethylgalantamine Glucuronide → D-glucuronate + O-Desmethylgalantamine  (cytosol)
   Genes: 1136877.3.703_56.peg

116. Etravarine Monohydroxylated Glucuronide (M7) beta-glucuronidase
   H2O + Etravarine Monohydroxylated Glucuronide (M7) → D-glucuronate + H+ + Etravarine Monohydroxylated (M1, M2, M3)  (cytosol)
   Genes: 1136877.3.703_56.peg

117. Phenobarbital O-Glucuronide beta-glucuronidase
   H2O + Phenobarbital O-Glucuronide → D-glucuronate + P-Hydroxyphenobarbital  (cytosol)
   Genes: 1136877.3.703_56.peg

118. 3-(3-Hydroxyphenyl)Propionate Glucuronide beta-glucuronidase
   H2O + 3-(3-Hydroxyphenyl)Propionate Glucuronide → D-glucuronate + p-hydroxyphenylpropionic acid  (cytosol)
   Genes: 1136877.3.703_56.peg

119. Phenacetin Glucuronide beta-glucuronidase
   H2O + Phenacetin Glucuronide → N-Hydroxylated Phenacetin + D-glucuronate  (cytosol)
   Genes: 1136877.3.703_56.peg

120. Probenecid Acyl Beta-D-Glucuronide beta-glucuronidase
   H2O + Probenecid Acyl Beta-D-Glucuronide → D-glucuronate + H+ + Probenecid  (cytosol)
   Genes: 1136877.3.703_56.peg

121. Prontosil Glucuronide beta-glucuronidase
   H2O + Prontosil Glucuronide → D-glucuronate + Prontosil  (cytosol)
   Genes: 1136877.3.703_56.peg

122. Propranolol Glucuronide beta-glucuronidase
   H2O + Propranolol Glucuronide → D-glucuronate + Propranolol  (cytosol)
   Genes: 1136877.3.703_56.peg

123. Paroxetine Mii Glucuronide beta-glucuronidase
   H2O + Paroxetine Mii Glucuronide → D-glucuronate + H+ + Paroxetine Mii  (cytosol)
   Genes: 1136877.3.703_56.peg

124. Paroxetine Mi Glucuronide beta-glucuronidase
   H2O + Paroxetine Mi Glucuronide → D-glucuronate + H+ + Paroxetine Mi  (cytosol)
   Genes: 1136877.3.703_56.peg

125. pitavastatin-glucuronide beta-glucuronidase
   2 H2O + pitavastatin-glucuronide → 2 D-glucuronate + 2 H+ + pitavastatin  (cytosol)
   Genes: 1136877.3.703_56.peg

126. pravastatin glucuronide beta-glucuronidase
   H2O + pravastatin glucuronide → D-glucuronate + pravastatin  (cytosol)
   Genes: 1136877.3.703_56.peg

127. Lactam N-Glucuronide Of R406 beta-glucuronidase
   H2O + Lactam N-Glucuronide Of R406 → D-glucuronate + H+ + R406  (cytosol)
   Genes: 1136877.3.703_56.peg

128. Glucuronide R529 beta-glucuronidase
   H2O + Glucuronide R529 → D-glucuronate + H+ + R529  (cytosol)
   Genes: 1136877.3.703_56.peg

129. Regorafenib-glucuronide beta-glucuronidase
   H2O + regorafenib-N-ß-glucuronide → D-glucuronate + H+ + Regorafenib  (cytosol)
   Genes: 1136877.3.703_56.peg

130. Repaglinide Acyl-Beta-D-Glucuronide beta-glucuronidase
   H2O + Repaglinide Acyl-Beta-D-Glucuronide → D-glucuronate + H+ + Repaglinide  (cytosol)
   Genes: 1136877.3.703_56.peg

131. SKF 104557 Carbamyl Glucuronide beta-glucuronidase
   H2O + SKF 104557 Carbamyl Glucuronide → CO2 + D-glucuronate + H+ + SKF 104557 (N-Despropyl Ropinirole)  (cytosol)
   Genes: 1136877.3.703_56.peg

132. SKF 96990 Glucuronide beta-glucuronidase
   H2O + SKF 96990 Glucuronide → D-glucuronate + SKF 96990  (cytosol)
   Genes: 1136877.3.703_56.peg

133. SKF 89124 Glucuronide beta-glucuronidase
   H2O + SKF 89124 Glucuronide → D-glucuronate + Hydroxy Ropinirole  (cytosol)
   Genes: 1136877.3.703_56.peg

134. rosuvastatin-glucuronide beta-glucuronidase
   2 H2O + rosuvastatin-glucuronide → 2 D-glucuronate + 2 H+ + rosuvastatin  (cytosol)
   Genes: 1136877.3.703_56.peg

135. R-6-Hydroxywarfarin Glucuronate beta-glucuronidase
   R-6-Hydroxywarfarin Glucuronate + H2O → R-6-Hydroxywarfarin + D-glucuronate + 2 H+  (cytosol)
   Genes: 1136877.3.703_56.peg

136. R-7-Hydroxy Warfarin Glucuronate beta-glucuronidase
   R-7-Hydroxy Warfarin Glucuronate + H2O → R-7-Hydroxywarfarin + D-glucuronate + 2 H+  (cytosol)
   Genes: 1136877.3.703_56.peg

137. R-8-Hydroxywarfarin Glucuronate beta-glucuronidase
   R-8-Hydroxywarfarin Glucuronate + H2O → R-8-Hydroxywarfarin + D-glucuronate + 2 H+  (cytosol)
   Genes: 1136877.3.703_56.peg

138. SCH 488128 beta-glucuronidase
   H2O + SCH 488128 → Ezetimibe + D-glucuronate  (cytosol)
   Genes: 1136877.3.703_56.peg

139. SCH 57871 Glucuronide beta-glucuronidase
   H2O + SCH 57871 Glucuronide → D-glucuronate + SCH 57871  (cytosol)
   Genes: 1136877.3.703_56.peg

140. Nw 1689 Acyl Glucuronide beta-glucuronidase
   H2O + Nw 1689 Acyl Glucuronide → D-glucuronate + H+ + Nw 1689 (N-Dealkylated Safinamide)  (cytosol)
   Genes: 1136877.3.703_56.peg

141. Sulfathiazole Glucuronide beta-glucuronidase
   H2O + Sulfathiazole Glucuronide → D-glucuronate + Sulfathiazole  (cytosol)
   Genes: 1136877.3.703_56.peg

142. simvastatin-acyl-glucuronide beta-glucuronidase
   H2O + simvastatin-acyl-glucuronide → D-glucuronate + H+ + simvastatin dihydroxy acid form  (cytosol)
   Genes: 1136877.3.703_56.peg

143. 2-Sulfamoylacetylphenol Glucuronide beta-glucuronidase
   H2O + 2-Sulfamoylacetylphenol Glucuronide → D-glucuronate + H+ + 2-Sulfamoylacetylphenol  (cytosol)
   Genes: 1136877.3.703_56.peg

144. SN38 glucuronide beta-glucuronidase
   H2O + SN38 glucuronide → D-glucuronate + H+ + SN-38  (cytosol)
   Genes: 1136877.3.703_56.peg

145. Sulfinpyrazone Glucuronide beta-glucuronidase
   H2O + Sulfinpyrazone Glucuronide → D-glucuronate + Sulfinpyrazone  (cytosol)
   Genes: 1136877.3.703_56.peg

146. Sulfinpyrazone Sulfone Glucuronide beta-glucuronidase
   H2O + Sulfinpyrazone Sulfone Glucuronide → D-glucuronate + Sulfinpyrazone Sulfone  (cytosol)
   Genes: 1136877.3.703_56.peg

147. Sitagliptin M3 (Ether Glucuronide Conjugate Of A Hydroxylated Derivative) beta-glucuronidase
   H2O + Sitagliptin M3 (Ether Glucuronide Conjugate Of A Hydroxylated Derivative) → D-glucuronate + Sitagliptin  (cytosol)
   Genes: 1136877.3.703_56.peg

148. Sitagliptin M4 (N-Carbomyl Glucuronide Conjugate) beta-glucuronidase
   H2O + H+ + Sitagliptin M4 (N-Carbomyl Glucuronide Conjugate) → CO2 + D-glucuronate + Sitagliptin  (cytosol)
   Genes: 1136877.3.703_56.peg

149. S-4-Hydroxywarfarin Glucuronate beta-glucuronidase
   S-4-Hydroxywarfarin Glucuronate + H2O → S-4-Hydroxywarfarin + D-glucuronate + 2 H+  (cytosol)
   Genes: 1136877.3.703_56.peg

150. S-6-Hydroxywarfarin Glucuronate beta-glucuronidase
   S-6-Hydroxywarfarin Glucuronate + H2O → S-6-Hydroxywarfarin + D-glucuronate + 2 H+  (cytosol)
   Genes: 1136877.3.703_56.peg

151. N-(2-Methyl-3-Chlorophenyl)-Anthranilic Acid beta-glucuronidase
   H2O + N-(2-Methyl-3-Chlorophenyl)-Anthranilic Acid → D-glucuronate + H+ + Tolfenamic Acid  (cytosol)
   Genes: 1136877.3.703_56.peg

152. Troglitazone Glucuronide beta-glucuronidase
   H2O + Troglitazone Glucuronide → D-glucuronate + Troglitazone  (cytosol)
   Genes: 1136877.3.703_56.peg

153. N-(2-Hydroxymethyl-3-Chlorophenyl)-Anthranilic Acid beta-glucuronidase
   H2O + N-(2-Hydroxymethyl-3-Chlorophenyl)-Anthranilic Acid → D-glucuronate + H+ + Tolfenamic Acid 2  (cytosol)
   Genes: 1136877.3.703_56.peg

154. N-(2-Hydroxymethyl-3-Chloro-4-Hydroxyphenyl)-Anthranilic Acid beta-glucuronidase
   H2O + N-(2-Hydroxymethyl-3-Chloro-4-Hydroxyphenyl)-Anthranilic Acid → D-glucuronate + H+ + Tolfenamic Acid 2A  (cytosol)
   Genes: 1136877.3.703_56.peg

155. N-(2-Formyl-3-Chlorophenyl) Anthranilic Acid beta-glucuronidase
   H2O + N-(2-Formyl-3-Chlorophenyl) Anthranilic Acid → D-glucuronate + H+ + Tolfenamic Acid 3  (cytosol)
   Genes: 1136877.3.703_56.peg

156. Tolfenamic Acid M4A beta-glucuronidase
   H2O + Tolfenamic Acid M4A → D-glucuronate + H+ + Tolfenamic Acid 1A  (cytosol)
   Genes: 1136877.3.703_56.peg

157. N-(2-Methyl-3- Chloro-4-Hydroxyphenyl)-Anthranilic Acid beta-glucuronidase
   H2O + N-(2-Methyl-3- Chloro-4-Hydroxyphenyl)-Anthranilic Acid → D-glucuronate + H+ + Tolfenamic Acid 1A  (cytosol)
   Genes: 1136877.3.703_56.peg

158. Tolfenamic Acid M5A beta-glucuronidase
   H2O + Tolfenamic Acid M5A → D-glucuronate + Tolfenamic Acid 1B  (cytosol)
   Genes: 1136877.3.703_56.peg

159. Tolfenamic Acid M5B beta-glucuronidase
   H2O + Tolfenamic Acid M5B → D-glucuronate + N-(2-Methyl-3-Chloro-5-Hydroxyphenyl)-Anthranilic Acid  (cytosol)
   Genes: 1136877.3.703_56.peg

160. N-(2-Methyl-3-Chloro-5-Hydroxyphenyl)-Anthranilic Acid beta-glucuronidase
   H2O + N-(2-Methyl-3-Chloro-5-Hydroxyphenyl)-Anthranilic Acid → D-glucuronate + H+ + Tolfenamic Acid 1B  (cytosol)
   Genes: 1136877.3.703_56.peg

161. N-(2-Carboxy-3-Chlorophenyl)-Anthranilic Acid beta-glucuronidase
   H2O + N-(2-Carboxy-3-Chlorophenyl)-Anthranilic Acid → D-glucuronate + H+ + Tolfenamic Acid 4  (cytosol)
   Genes: 1136877.3.703_56.peg

162. N-(2-Methyl-3-Chloro-4-Metoxyphenyl)-Anthranilic Acid beta-glucuronidase
   H2O + N-(2-Methyl-3-Chloro-4-Metoxyphenyl)-Anthranilic Acid → D-glucuronate + H+ + Tolfenamic Acid 1X  (cytosol)
   Genes: 1136877.3.703_56.peg

163. Telmisartan Glucuronide beta-glucuronidase
   H2O + Telmisartan Glucuronide → D-glucuronate + H+ + Telmisartan  (cytosol)
   Genes: 1136877.3.703_56.peg

164. Tolcapone N-Acetyl Amino Glucuronide beta-glucuronidase
   H2O + Tolcapone N-Acetyl Amino Glucuronide → D-glucuronate + Tolcapone N-Acetyl Amino Metabolite  (cytosol)
   Genes: 1136877.3.703_56.peg

165. Tolcapone Amine Glucuronide beta-glucuronidase
   H2O + Tolcapone Amine Glucuronide → D-glucuronate + Tolcapone Amine Derivative  (cytosol)
   Genes: 1136877.3.703_56.peg

166. Tolcapone 3-Beta-D-Glucuronide beta-glucuronidase
   H2O + Tolcapone 3-Beta-D-Glucuronide → D-glucuronate + Tolcapone  (cytosol)
   Genes: 1136877.3.703_56.peg

167. Tempol 1-O-Glucuronide And 4-O-Glucoside beta-glucuronidase
   H2O + Tempol 1-O-Glucuronide And 4-O-Glucoside → D-glucuronate + H+ + Tempol 4-O-Glucoside  (cytosol)
   Genes: 1136877.3.703_56.peg

168. Tempol 4-O-Glucuronide beta-glucuronidase
   H2O + Tempol 4-O-Glucuronide → D-glucuronate + H+ + Tempol Hydroxylamine  (cytosol)
   Genes: 1136877.3.703_56.peg

169. thiomethyl-sulphoxide-acetaminophen-glucuronide beta-glucuronidase
   H2O + thiomethyl-sulphoxide-acetaminophen-glucuronide → D-glucuronate + thiomethyl-sulphoxide-conjugate-acetaminophen  (cytosol)
   Genes: 1136877.3.703_56.peg

170. Eltrombopag M3 (Glucuronide Conjugate) beta-glucuronidase
   2 S-Adenosyl-L-homocysteine + Eltrombopag M3 (Glucuronide Conjugate) + 4 H+ + 2 NADH → 2 S-Adenosyl-L-methionine + D-glucuronate + 2 NAD+ + Sb-611855 (Intermediate Of M3)  (cytosol)
   Genes: 1136877.3.703_56.peg

171. glucuronide-conjugate of 3-methoxy-acetaminophen beta-glucuronidase
   S-Adenosyl-L-methionine + glucuronide-conjugate of 3-methoxy-acetaminophen + H2O → 3-methoxy-acetaminophen + S-Adenosyl-L-homocysteine + D-glucuronate + H+  (cytosol)
   Genes: 1136877.3.703_56.peg

Genes: 1136877.3.703_56.peg, 1136877.3.68.peg

Subsystem: Drug metabolism